Pathway: Viral life cycle - HIV-1 - Pseudomonas aeruginosa YL84
KEGG pathway paeg03250
Organism: Pseudomonas aeruginosa YL84 (Prokaryotes > Bacteria > other Gammaproteobacteria > Pseudomonas)
The steps and any description are KEGG's general ones. This genome's genes are matched to them by orthology.
Class: Genetic Information Processing > Information processing in viruses

[Genes]
AI22_24640: peptidyl-prolyl cis-trans isomerase [K03767; EC 5.2.1.8]
